888050.3 (emmamglass/ProbioticsAndWomensHealth): Fatty Acid Degradation
Organism: Schaalia cardiffensis F0333
5 reactions and 4 genes.
The model file names no subsystems; reactions are grouped by the subsystem or pathway that their identifiers have in BiGG, VMH, KEGG or MetaCyc, so a group may be only a fragment of its pathway.
Gene identifiers with a prefix, such as gbi:PG2T_09165, appear to be sequence matches in KEGG and can belong to other species.

reaction | equation | compartment | EC | gene rule | PMID
Butanoyl-CoA:oxygen 2-oxidoreductase | Butyryl-CoA + FAD <=> Crotonyl-CoA + FADH2 | cytosol | 1.3.3.6, 1.3.8.1, 1.3.99.- | gbi:PG2T_09165 or fnu:FN1424 or ctc:CTC_01387 | -
Probable Enoyl-Coa Hydratase/Isomerase | H2O + Crotonyl-CoA <=> (S)-3-Hydroxybutyryl-CoA | cytosol | 4.2.1.-, 4.2.1.17, 4.2.1.55 | dex:HWD60_13890 | -
Lauroyl-CoA:(acceptor) 2,3-oxidoreductase | (2E)-Dodecenoyl-CoA + FADH2 => Lauroyl-CoA + FAD | cytosol | 1.3.3.6, 1.3.99.-, 1.3.99.13 | gbi:PG2T_09165 | -
Octanoyl-CoA:oxygen 2-oxidoreductase | (2E)-Octenoyl-CoA + FADH2 => Octanoyl-CoA + FAD | cytosol | 1.3.3.6, 1.3.99.-, 1.3.99.13 | gbi:PG2T_09165 | -
Decanoyl-CoA:(acceptor) 2,3-oxidoreductase | (2E)-Decenoyl-CoA + FADH2 => Decanoyl-CoA + FAD | cytosol | 1.3.3.6, 1.3.99.-, 1.3.99.13 | gbi:PG2T_09165 | -

Genes: gbi:PG2T_09165, fnu:FN1424, ctc:CTC_01387, dex:HWD60_13890